One subsystem of AGORA2 Helicobacter pylori GAM260Bi, a genome-scale metabolic model of Helicobacter pylori GAM260Bi, version 2.01: 7 reactions and 10 genes.
Reactions are grouped by the subsystem they have in other AGORA2 strains.

1. ATP:branched-chain-fatty-acid 1-phosphotransferase
   ATP + H+ + Isobutyrate, 2-Methylpropanoate <=> 2-Methylpropanoyl phosphate + ADP  (cytoplasm)
   Genes: WP_000909627.1

2. (S)-Methylmalonyl-CoA hydrolase
   H2O + (S)-methylmalonyl-CoA(5-) <=> Methylmalonate + CoA + H+  (cytoplasm)
   Genes: HMPREF1417_RS08730

3. 3-Oxopropanoate:NADP+ oxidoreductase (decarboxylating, CoA-acetylating)
   CoA + 3-oxopropanoate + NADP+ <=> H+ + Malonyl-CoA + NADPH  (cytoplasm)
   Genes: WP_001953901.1 or HMPREF1417_RS09700

4. Malonyl CoA pyruvate carboxytransferase
   Malonyl-CoA + Pyruvate <=> Acetyl-CoA + Oxaloacetate  (cytoplasm)
   Genes: WP_001953459.1 or HMPREF1417_RS06415

5. S 2 Methyl 3 oxopropanoyl CoA pyruvate carboxyltransferase
   (S)-methylmalonyl-CoA(5-) + Pyruvate <=> Oxaloacetate + Propanoyl-CoA  (cytoplasm)
   Genes: WP_001953459.1 or HMPREF1417_RS06415

6. Phosphate acetyltransferase, EC 2.3.1.8
   phosphate + Propanoyl-CoA => CoA + Propanoyl phosphate  (cytoplasm)
   Genes: WP_025448152.1 or HMPREF1417_RS04975

7. Propionate kinase, EC 2.7.2.1
   ADP + Propanoyl phosphate <=> ATP + Propionate  (cytoplasm)
   Genes: WP_001987316.1 or HMPREF1417_RS04970

Subsystem: Propanoate metabolism